Inositol phosphate metabolism in an organism or community that the file does not name
Subsystem of iCZ870_CGXII (zhangxinyuya/ecCZ870), a genome-scale metabolic model of an organism or community that the file does not name. It holds 11 reactions and 12 genes.
The model file names no subsystems; reactions are grouped by the subsystem or pathway that their identifiers have in BiGG, VMH, KEGG or MetaCyc, so a group may be only a fragment of its pathway.

- H2O + Inositol 1-phosphate → Phosphate + L-Inositol in the cytosol. 1D-myo-Inositol 1-phosphate phosphohydrolase (EC 3.1.3.25), encoded by CEY17_RS09045. Rhea 27673; KEGG R01185; MetaNetX MNXR101570.
- H2O + Inositol 4-phosphate → Phosphate + L-Inositol in the cytosol. 1D-myo-Inositol 4-phosphate phosphohydrolase (EC 3.1.3.25), encoded by CEY17_RS09045. Rhea 30738; KEGG R01186; MetaNetX MNXR101579.
- 2-Inosose → H2O + DKDI in the cytosol. 2,4,6/3,5-Pentahydroxycyclohexanone hydro-lyase (EC 4.2.1.44), encoded by CEY17_RS01020. Rhea 14068; KEGG R02782; MetaNetX MNXR137940.
- H2O + DKDI → H+ + 5-Deoxy glucuronic acid in the cytosol. 3D-(3,5/4)-Trihydroxycyclohexane-1,2-dione acylhydrolase (decyclizing) (EC 3.7.1.-), encoded by iolD. KEGG R08603.
- 5-Deoxy glucuronic acid ⇌ DKH in the cytosol. 5-Deoxy-glucuranate isomerase (EC 5.3.1.-), encoded by iolB. KEGG R08503.
- H2O + Phytate ⇌ Phosphate + Inositol 1,2,3,5,6-pentakisphosphate in the cytosol. myo-inositol-hexakisphosphate 4-phosphohydrolase (EC 3.1.3.26), encoded by CEY17_RS01745 or CEY17_RS02355. Rhea 20963; KEGG R03372; MetaNetX MNXR101581.
- ATP + 5-Dehydro-2-deoxy-D-gluconate → ADP + H+ + DKHP in the cytosol. ATP:5-dehydro-2-deoxy-D-gluconate 6-phosphotransferase (EC 2.7.1.92), encoded by iolC. Rhea 13500; KEGG R04351; R05661; MetaNetX MNXR97071.
- DKHP ⇌ Glycerone-phosphate + 3-Oxopropanoate in the cytosol. 2-Deoxy-5-keto-D-gluconic acid 6-phosphate Dihydroxyacetone phosphate-lyase (EC 4.1.2.29), encoded by CEY17_RS00955. Rhea 13180; KEGG R05378; MetaNetX MNXR97072.
- H2O + Inositol 3,4-bisphosphate → Phosphate + Inositol 3-phosphate in the cytosol. D-myo-Inositol-3,4-bisphosphate 4-phosphohydrolase (EC 3.1.3.66), encoded by CEY17_RS04605. KEGG R04372.
- H2O + 1-Phosphatidyl-1D-myo-inositol 3,4-bisphosphate ⇌ Phosphate + 1-Phosphatidyl-1D-myo-inositol 3-phosphate in the cytosol. 1-phosphatidyl-1D-myo-inositol-3,4-bisphosphate 4-phosphohydrolase (EC 3.1.3.66), encoded by CEY17_RS04605. Rhea 17196; KEGG R07299; MetaNetX MNXR102682.
- NAD + (+)-chiro-inositol ⇌ NADH + H+ + (2R,3R,4S,5S,6R)-2,3,4,5,6-pentahydroxycyclohexanone in the cytosol. D-chiro-inositol:NAD+ oxidoreductase (EC 1.1.1.18), encoded by CEY17_RS00980 or CEY17_RS10365 or CEY17_RS15910. KEGG R09951.